R. opacus PD630 (LBLQMM/RhodococcusGSM): Citric Acid Cycle
Organism: an organism or community that the file does not name
18 reactions and 34 genes.
The model file names no subsystems; reactions are grouped by the subsystem or pathway that their identifiers have in BiGG, VMH, KEGG or MetaCyc, so a group may be only a fragment of its pathway.

reaction | equation | compartment | EC | gene rule | PMID
Oxoglutarate dehydrogenase (dihydrolipoamide S-succinyltransferase) | CoA + S Succinyldihydrolipoamide => Succinyl-CoA + Dihydrolipoamide | cytosol | 2.3.1.61 | WP_037181377.1 | -
Succinyl-CoA synthetase (ADP-forming) | ATP + CoA + Succinate <=> ADP + Phosphate + Succinyl-CoA | cytosol | 6.2.1.5 | WP_005238793.1 or WP_005240808.1 or (WP_005238541.1 and WP_005238543.1) | -
FRD | FADH2 + Fumarate => FAD + Succinate | cytosol | 1.3.5.1 | WP_005240907.1 | -
Fumarate reductase | 2-Demethylmenaquinol 8 + Fumarate => 2-Demethylmenaquinone 8 + Succinate | cytosol | 1.3.99.1 | (WP_005239878.1 and WP_005239887.1 and WP_005239889.1 and WP_005247561.1) or (WP_005239878.1 and WP_005239887.1 and WP_005239889.1 and WP_005247564.1) or (WP_005239878.1 and WP_005239887.1 and WP_005239889.1 and WP_005256985.1) | -
Fumarase | Fumarate + H2O <=> L-Malate | cytosol | 4.2.1.2 | WP_005238997.1 or WP_005239073.1 | -
Malate dehydrogenase | L-Malate + NAD+ <=> H+ + NADH + Oxaloacetate | cytosol | 1.1.1.299, 1.1.1.37 | WP_005239876.1 or WP_005250477.1 | -
Citrate synthase | Acetyl-CoA + H2O + Oxaloacetate => Citrate + CoA + H+ | cytosol | 2.3.3.1, 2.3.3.16, 2.3.3.3 | WP_005244092.1 or WP_005244097.1 or WP_005252757.1 | -
Aconitase | Citrate <=> Isocitrate | cytosol | 4.2.1.3 | WP_005241829.1 or WP_005245879.1 | -
Aconitase (half-reaction B, Isocitrate hydro-lyase) | Cis-Aconitate + H2O <=> Isocitrate | cytosol | 4.2.1.3 | WP_005245879.1 or WP_005251340.1 | -
Isocitrate dehydrogenase (NADP) | Isocitrate + NADP+ <=> 2-Oxoglutarate + CO2 + NADPH | cytosol | 1.1.1.42 | WP_005239870.1 or WP_005242822.1 | -
2-Oxogluterate dehydrogenase | 2-Oxoglutarate + CoA + NAD+ => CO2 + NADH + Succinyl-CoA | cytosol | 1.2.1.52, 1.2.4.2, 1.8.1.4 | WP_005244823.1 or WP_005249853.1 or WP_063624762.1 | -
2 oxoglutarate decarboxylase | 2-Oxoglutarate + H+ => CO2 + Succinic semialdehyde | cytosol | 4.1.1.71 | WP_037179071.1 | -
Aconitase (half-reaction A, Citrate hydro-lyase) | Citrate <=> Cis-Aconitate + H2O | cytosol | 4.2.1.3 | WP_005245879.1 or WP_005251340.1 | -
Citrate lyase | Citrate => Acetate + Oxaloacetate | cytosol | 4.1.3.6 | WP_005239273.1 or WP_005250676.1 or WP_025432225.1 or WP_025432481.1 | -
Malate dehydrogenase (ubiquinone 8 as acceptor) | L-Malate + Ubiquinone-8 => Oxaloacetate + Ubiquinol-8 | cytosol | - | WP_005240602.1 | -
Malate dehydrogenase (menaquinone 8 as acceptor) | L-Malate + Menaquinone 8 => Menaquinol 8 + Oxaloacetate | cytosol | - | WP_005240602.1 | -
Fumarate reductase | Fumarate + Menaquinol 8 => Menaquinone 8 + Succinate | cytosol | - | WP_005240907.1 or (WP_005239878.1 and WP_005239887.1 and WP_005239889.1 and WP_005247561.1) or (WP_005239878.1 and WP_005239887.1 and WP_005239889.1 and WP_005247564.1) or (WP_005239878.1 and WP_005239887.1 and WP_005239889.1 and WP_005256985.1) | -
Succinate dehydrogenase | FADH2 + Fumarate => FAD + Succinate | cytosol | 1.3.5.1 | WP_005239484.1 or WP_005240907.1 or (WP_005239878.1 and WP_005239887.1 and WP_005239889.1 and WP_005247561.1) or (WP_005239878.1 and WP_005239887.1 and WP_005239889.1 and WP_005247564.1) or (WP_005239878.1 and WP_005239887.1 and WP_005239889.1 and WP_005256985.1) | -